Lactobacillus fermentum CECT 5716 (Tjmoutinho/Lactobacillus): Folate biosynthesis
Organism: Limosilactobacillus fermentum CECT 5716
10 reactions and 7 genes.
The model file names no subsystems; reactions are grouped by the subsystem or pathway that their identifiers have in BiGG, VMH, KEGG or MetaCyc, so a group may be only a fragment of its pathway.

reaction | equation | compartment | EC | gene rule | PMID
2-amino-4-hydroxy-6-(D-erythro-1,2,3-trihydroxypropyl)-7,8-dihydropteridine glycolaldehyde-lyase | Dihydroneopterin ⇌ Glycolaldehyde + 6-hydroxymethyl dihydropterin | cytosol | 4.1.2.25 | 712938_._3_._peg_._1645 | -
ATP:2-amino-4-hydroxy-6-hydroxymethyl-7,8-dihydropteridine 6'-pyrophosphotransferase | ATP + 6-hydroxymethyl dihydropterin ⇌ AMP + H+ + 2-Amino-4-hydroxy-6-hydroxymethyl-7-8-dihydropteridinediphosphate | cytosol | 2.7.6.3 | 712938_._3_._peg_._1644 | -
2-amino-4-hydroxy-6-hydroxymethyl-7,8-dihydropteridine-diphosphate:4-aminobenzoate 2-amino-4-hydroxydihydropteridine-6-methenyltransferase | ABEE + 2-Amino-4-hydroxy-6-hydroxymethyl-7-8-dihydropteridinediphosphate → PPi + H+ + Dihydropteroate | cytosol | 2.5.1.15 | 712938_._3_._peg_._1639 or 712938_._3_._peg_._1343 | -
2-amino-4-hydroxy-6-hydroxymethyl-7,8-dihydropteridine:4-aminobenzoate 2-amino-4-hydroxydihydropteridine-6-methenyltransferase | ABEE + 6-hydroxymethyl dihydropterin ⇌ H2O + Dihydropteroate | cytosol | 2.5.1.15 | 712938_._3_._peg_._1639 or 712938_._3_._peg_._1343 | -
7,8-dihydropteroate:L-glutamate ligase (ADP-forming) | ATP + L-Glutamate + Dihydropteroate → ADP + Phosphate + H+ + Dihydrofolate | cytosol | 6.3.2.12, 6.3.2.17 | (712938_._3_._peg_._1642 or 712938_._3_._peg_._509) and (712938_._3_._peg_._1642 or 712938_._3_._peg_._509) | -
GTP 8,9-hydrolase | H2O + GTP → Formamidopyrimidine nucleoside triphosphate | cytosol | 3.5.4.16 | 712938_._3_._peg_._1643 | -
formamidopyrimidine nucleoside triphosphate amidohydrolase | H2O + Formamidopyrimidine nucleoside triphosphate ⇌ Formate + H+ + 2,5-Diaminopyrimidine nucleoside triphosphate | cytosol | 3.5.4.16 | 712938_._3_._peg_._1643 | -
2,5-Diaminopyrimidine nucleoside triphosphate mutase | 2,5-Diaminopyrimidine nucleoside triphosphate ⇌ 2,5-Diamino-6-(5'-triphosphoryl-3',4'-trihydroxy-2'-oxopentyl)- amino-4-oxopyrimidine | cytosol | 3.5.4.16 | 712938_._3_._peg_._1643 | -
2-Amino-4-hydroxy-6-(erythro-1,2,3-trihydroxypropyl) dihydropteridine triphosphate hydrolase | 2,5-Diamino-6-(5'-triphosphoryl-3',4'-trihydroxy-2'-oxopentyl)- amino-4-oxopyrimidine → H2O + 7,8-Dihydroneopterin 3'-triphosphate | cytosol | 3.5.4.16 | 712938_._3_._peg_._1643 | -
Tetrahydrofolate:L-glutamate gamma-ligase (ADP-forming) | ATP + L-Glutamate + Tetrahydrofolate → ADP + Phosphate + H+ + THF-L-glutamate | cytosol | 6.3.2.17 | (712938_._3_._peg_._1642 or 712938_._3_._peg_._509) and (712938_._3_._peg_._1642 or 712938_._3_._peg_._509) | -